Cardiolipin Biosynthesis CL(16:1(9Z)/16:1(9Z)/22:5(7Z,10Z,13Z,16Z,19Z)/18:1(9Z)) (SMP0077785, PW078801)

Organism: Bos taurus
Category: Metabolic

Summary:
Cardiolipin (CL) is an important component of the inner mitochondrial membrane where it constitutes about 20% of the total lipid composition. It is essential for the optimal function of numerous enzymes that are involved in mitochondrial energy metabolism. (Wikipedia) Cardiolipin biosynthesis occurs mainly in the mitochondria, but there also exists an alternative synthesis route for CDP-diacylglycerol that takes place in the endoplasmic reticulum. This second route may supplement this pathway. All membrane-localized enzymes are coloured dark green in the image. First, dihydroxyacetone phosphate (or glycerone phosphate) from glycolysis is used by the cytosolic enzyme glycerol-3-phosphate dehydrogenase [NAD(+)] to synthesize sn-glycerol 3-phosphate. Second, the mitochondrial outer membrane enzyme glycerol-3-phosphate acyltransferase esterifies an acyl-group to the sn-1 position of sn-glycerol 3-phosphate to form 1-acyl-sn-glycerol 3-phosphate (lysophosphatidic acid or LPA). Third, the enzyme 1-acyl-sn-glycerol-3-phosphate acyltransferase converts LPA into phosphatidic acid (PA or 1,2-diacyl-sn-glycerol 3-phosphate) by esterifying an acyl-group to the sn-2 position of the glycerol backbone. PA is then transferred to the inner mitochondrial membrane to continue cardiolipin synthesis. Fourth, magnesium-dependent phosphatidate cytidylyltransferase catalyzes the conversion of PA into CDP-diacylglycerol. Fifth, CDP-diacylglycerol--glycerol-3-phosphate 3-phosphatidyltransferase synthesizes phosphatidylglycerophosphate (PGP). Sixth, phosphatidylglycerophosphatase and protein-tyrosine phosphatase dephosphorylates PGP to form phosphatidylglycerol (PG). Last, cardiolipin synthase catalyzes the synthesis of cardiolipin by transferring a phosphatidyl group from a second CDP-diacylglycerol to PG. It requires a divalent metal cation cofactor.

Steps:
1. NADH + Dihydroxyacetone phosphate + Hydrogen Ion => NAD + Glycerol 3-phosphate; catalysed by Glycerol-3-phosphate dehydrogenase [NAD(+)], cytoplasmic (GPD1)
2. Palmitoleyl-CoA + Glycerol 3-phosphate => Coenzyme A + LPA(16:1(9Z)/0:0); catalysed by Dihydroxyacetone phosphate acyltransferase (GNPAT)
3. LPA(16:1(9Z)/0:0) + Palmitoleyl-CoA => Coenzyme A + PA(16:1(9Z)/16:1(9Z)); catalysed by 1-acyl-sn-glycerol-3-phosphate acyltransferase delta (AGPAT4)
4. Transport: PA(16:1(9Z)/16:1(9Z)) [Mitochondrial Outer Membrane] => PA(16:1(9Z)/16:1(9Z)) [Mitochondrial Inner Membrane]
5. Cytidine triphosphate + PA(16:1(9Z)/16:1(9Z)) => CDP-DG(16:1(9Z)/16:1(9Z)) + Pyrophosphate; catalysed by Phosphatidate cytidylyltransferase 2 (CDS2); EC 2.7.7.41
6. CDP-DG(16:1(9Z)/16:1(9Z)) + Glycerol 3-phosphate => Cytidine monophosphate + PGP(16:1(9Z)/16:1(9Z)); catalysed by CDP-diacylglycerol--glycerol-3-phosphate 3-phosphatidyltransferase, mitochondrial (PGS1); EC 2.7.8.5
7. PGP(16:1(9Z)/16:1(9Z)) + Water => PG(16:1(9Z)/16:1(9Z)) + Phosphate; catalysed by Protein tyrosine phosphatase, mitochondrial 1 (PTPMT1)
8. CDP-DG(22:5(7Z,10Z,13Z,16Z,19Z)/18:1(9Z)) + PG(16:1(9Z)/16:1(9Z)) => Cytidine monophosphate + CL(16:1(9Z)/16:1(9Z)/22:5(7Z,10Z,13Z,16Z,19Z)/18:1(9Z)); catalysed by CRLS1 protein (CRLS1)

Linked pathways:
Glycolysis via Dihydroxyacetone phosphate

Proteins:
Glycerol-3-phosphate dehydrogenase [NAD(+)], cytoplasmic (GPD1, Q5EA88); Phosphatidate cytidylyltransferase 2 (CDS2, A0JNC1); Dihydroxyacetone phosphate acyltransferase (GNPAT, A4IF87); CDP-diacylglycerol--glycerol-3-phosphate 3-phosphatidyltransferase, mitochondrial (PGS1, Q2KJ28); CRLS1 protein (CRLS1, A5PJS7); Protein tyrosine phosphatase, mitochondrial 1 (PTPMT1, Q2NKZ7); 1-acyl-sn-glycerol-3-phosphate acyltransferase delta (AGPAT4, Q5E9R2)

Metabolites:
CDP-DG(16:1(9Z)/16:1(9Z)); CDP-DG(22:5(7Z,10Z,13Z,16Z,19Z)/18:1(9Z)); CL(16:1(9Z)/16:1(9Z)/22:5(7Z,10Z,13Z,16Z,19Z)/18:1(9Z)); Coenzyme A; Cytidine monophosphate; Cytidine triphosphate; Dihydroxyacetone phosphate; Glycerol 3-phosphate; Hydrogen Ion; LPA(16:1(9Z)/0:0); NAD; NADH; PA(16:1(9Z)/16:1(9Z)); PG(16:1(9Z)/16:1(9Z)); PGP(16:1(9Z)/16:1(9Z)); Palmitoleyl-CoA; Phosphate; Pyrophosphate; Water